streptorubin B biosynthesis in Lachnobacterium bovis C6A12
Subsystem of Lachnobacterium_bovis_C6A12_[LacbovC6A12_FD]-draft (thh32/MiMiC2), a genome-scale metabolic model of Lachnobacterium bovis C6A12. It holds 32 reactions and 3 genes.

reaction | equation | compartment | EC | gene rule | PMID
(3R)-3-Hydroxypalmitoyl-[acyl-carrier-protein]:NADP+ oxidoreductase | NADP + R-3-hydroxypalmitoyl-acyl-carrierprotein- <-> H+ + NADPH + 3-oxohexadecanoyl-acp | cytosol | 1.1.1.100 | scaffold00005_106793_107506 | -
(3R)-3-Hydroxyhexanoyl-[acyl-carrier-protein]:NADP+ oxidoreductase | NADP + D-3-Hydroxyhexanoyl-[acp] <-> H+ + NADPH + 3-Oxohexanoyl-[acp] | cytosol | 1.1.1.100 | scaffold00005_106793_107506 | -
(3R)-3-Hydroxybutanoyl-[acyl-carrier protein]:NADP+ oxidoreductase | NADP + (R)-3-Hydroxybutanoyl-[acyl-carrier protein] <-> H+ + NADPH + Acetoacetyl-ACP | cytosol | 1.1.1.100 | scaffold00005_106793_107506 | -
(3R)-3-Hydroxydodecanoyl-[acyl-carrier-protein]:NADP+ oxidoreductase | NADP + D-3-Hydroxydodecanoyl-[acp] <-> H+ + NADPH + 3-oxododecanoyl-acp | cytosol | 1.1.1.100 | scaffold00005_106793_107506 | -
(3R)-3-Hydroxyoctanoyl-[acyl-carrier-protein]:NADP+ oxidoreductase | NADP + (R)-3-Hydroxyoctanoyl-[acyl-carrier protein] <-> H+ + NADPH + 3-oxooctanoyl-acp | cytosol | 1.1.1.100 | scaffold00005_106793_107506 | -
(3R)-3-Hydroxytetradecanoyl-[acyl-carrier-protein]:NADP+ oxidoreductase | NADP + HMA <-> H+ + NADPH + 3-oxotetradecanoyl-acp | cytosol | 1.1.1.100 | scaffold00005_106793_107506 | -
Octanoyl-[acyl-carrier protein]:malonyl-[acyl-carrier-protein] C-acyltransferase (decarboxylating) | H+ + Octanoyl-ACP + Malonyl-acyl-carrierprotein- -> CO2 + 3-oxodecanoyl-acp + ACP | cytosol | 2.3.1.179, 2.3.1.41 | scaffold00005_107554_108795 or scaffold00005_102789_103712 | -
(3R)-3-Hydroxydecanoyl-[acyl-carrier-protein]:NADP+ oxidoreductase | H+ + NADPH + 3-oxodecanoyl-acp -> NADP + (R)-3-Hydroxydecanoyl-[acyl-carrier protein] | cytosol | 1.1.1.100 | scaffold00005_106793_107506 | -
acetyl-CoA:[acyl-carrier-protein] S-acetyltransferase | Acetyl-CoA + ACP <-> CoA + Acetyl-ACP | cytosol | 2.3.1.180 | scaffold00005_102789_103712 | -
Acyl-[acyl-carrier-protein]:malonyl-[acyl-carrier-protein] C-acyltransferase (decarboxylating) | H+ + Malonyl-acyl-carrierprotein- + Acetyl-ACP -> CO2 + Acetoacetyl-ACP + ACP | cytosol | 2.3.1.179, 2.3.1.41 | scaffold00005_107554_108795 or scaffold00005_102789_103712 | -
Tetradecanoyl-[acyl-carrier protein]:malonyl-[acyl-carrier-protein] C-acyltransferase (decarboxylating) | H+ + Malonyl-acyl-carrierprotein- + Myristoyl-ACP -> CO2 + 3-oxohexadecanoyl-acp + ACP | cytosol | 2.3.1.179, 2.3.1.41 | scaffold00005_107554_108795 or scaffold00005_102789_103712 | -
dodecanoyl-[acyl-carrier-protein]:malonyl-[acyl-carrier-protein] C-acyltransferase (decarboxylating) | H+ + Malonyl-acyl-carrierprotein- + Dodecanoyl-ACP -> CO2 + 3-oxotetradecanoyl-acp + ACP | cytosol | 2.3.1.179, 2.3.1.41 | scaffold00005_107554_108795 or scaffold00005_102789_103712 | -
butyryl-[acyl-carrier protein]:malonyl-[acyl-carrier-protein] C-acyltransferase (decarboxylating) | H+ + Malonyl-acyl-carrierprotein- + Butyryl-ACP -> CO2 + 3-Oxohexanoyl-[acp] + ACP | cytosol | 2.3.1.179, 2.3.1.41 | scaffold00005_107554_108795 or scaffold00005_102789_103712 | -
Decanoyl-[acyl-carrier protein]:malonyl-[acyl-carrier-protein] C-acyltransferase (decarboxylating) | H+ + Malonyl-acyl-carrierprotein- + Decanoyl-ACP -> CO2 + 3-oxododecanoyl-acp + ACP | cytosol | 2.3.1.179, 2.3.1.41 | scaffold00005_107554_108795 or scaffold00005_102789_103712 | -
hexanoyl-[acyl-carrier protein]:malonyl-[acyl-carrier-protein] C-acyltransferase (decarboxylating) | H+ + Malonyl-acyl-carrierprotein- + Hexanoyl-ACP -> CO2 + 3-oxooctanoyl-acp + ACP | cytosol | 2.3.1.179, 2.3.1.41 | scaffold00005_107554_108795 or scaffold00005_102789_103712 | -
3-oxoacyl-[acyl-carrier-protein] synthase (n-C12:1) | H+ + Malonyl-acyl-carrierprotein- + cis-dec-3-enoyl-[acyl-carrier protein] -> CO2 + ACP + 3-oxo-cis-dodec-5-enoyl-[acyl-carrier protein] | cytosol | 2.3.1.179, 2.3.1.41 | scaffold00005_107554_108795 | -
3-oxoacyl-[acyl-carrier-protein] reductase (n-C12:1) | H+ + NADPH + 3-oxo-cis-dodec-5-enoyl-[acyl-carrier protein] <-> NADP + (R)-3-hydroxy-cis-dodec-5-enoyl-[acyl-carrier protein] | cytosol | 1.1.1.100 | scaffold00005_106793_107506 | -
3-oxoacyl-[acyl-carrier-protein] synthase (n-C14:1) | H+ + Malonyl-acyl-carrierprotein- + cis-dodec-5-enoyl-[acyl-carrier protein] -> CO2 + ACP + 3-oxo-cis-myristol-7-eoyl-[acyl-carrier protein] | cytosol | 2.3.1.179, 2.3.1.41 | scaffold00005_107554_108795 | -
3-oxoacyl-[acyl-carrier-protein] reductase (n-C14:1) | H+ + NADPH + 3-oxo-cis-myristol-7-eoyl-[acyl-carrier protein] <-> NADP + (R)-3-hydroxy-cis-myristol-7-eoyl-[acyl-carrier protein] | cytosol | 1.1.1.100 | scaffold00005_106793_107506 | -
3-oxoacyl-[acyl-carrier-protein] synthase (n-C16:1) | H+ + Malonyl-acyl-carrierprotein- + Tetradecenoyl-ACP -> CO2 + ACP + 3-oxo-cis-palm-9-eoyl-[acyl-carrier protein] | cytosol | 2.3.1.179, 2.3.1.41 | scaffold00005_107554_108795 | -
3-oxoacyl-[acyl-carrier-protein] reductase (n-C16:1) | H+ + NADPH + 3-oxo-cis-palm-9-eoyl-[acyl-carrier protein] <-> NADP + (R)-3-hydroxy-cis-palm-9-eoyl-[acyl-carrier protein] | cytosol | 1.1.1.100 | scaffold00005_106793_107506 | -
3-oxoacyl-[acyl-carrier-protein] synthase (n-C18:0) | H+ + Malonyl-acyl-carrierprotein- + Palmitoyl-ACP -> CO2 + ACP + 3-Oxooctadecanoyl-[acyl-carrier protein] | cytosol | 2.3.1.179, 2.3.1.41 | scaffold00005_107554_108795 | -
3-oxoacyl-[acyl-carrier-protein] reductase (n-C18:0) | H+ + NADPH + 3-Oxooctadecanoyl-[acyl-carrier protein] <-> NADP + R-3-Hydroxyoctadecanoyl-acyl-carrierprotein- | cytosol | 1.1.1.100 | scaffold00005_106793_107506 | -
3-oxoacyl-[acyl-carrier-protein] synthase (n-C18:1) | H+ + Malonyl-acyl-carrierprotein- + Hexadecenoyl-ACP -> CO2 + ACP + 3-oxo-cis-vacc-11-enoyl-[acyl-carrier protein] | cytosol | 2.3.1.179, 2.3.1.41 | scaffold00005_107554_108795 | -
3-oxoacyl-[acyl-carrier-protein] reductase (n-C18:1) | H+ + NADPH + 3-oxo-cis-vacc-11-enoyl-[acyl-carrier protein] <-> NADP + (R)-3-hydroxy-cis-vacc-11-enoyl-[acyl-carrier protein] | cytosol | 1.1.1.100 | scaffold00005_106793_107506 | -
FabH | H+ + Acetyl-CoA + Malonyl-acyl-carrierprotein- -> CO2 + CoA + Acetoacetyl-ACP | cytosol | 2.3.1.180 | scaffold00005_102789_103712 | -
b-ketoacyl synthetase (Iso-C14:0) | 12 H+ + 8 NADPH + 4 Malonyl-acyl-carrierprotein- + Iso-C6:0 ACP -> 4 H2O + 4 CO2 + 8 NADP + 4 ACP + Iso-C14:0 ACP | cytosol | 2.3.1.179, 2.3.1.41 | scaffold00005_107554_108795 | -
b-ketoacyl synthetase (Iso-C15:0) | 12 H+ + 8 NADPH + 4 Malonyl-acyl-carrierprotein- + Iso-C7:0 ACP -> 4 H2O + 4 CO2 + 8 NADP + 4 ACP + iso-C15:0 ACP | cytosol | 2.3.1.179, 2.3.1.41 | scaffold00005_107554_108795 | -
b-ketoacyl synthetase (C15:0) | 15 H+ + 10 NADPH + 5 Malonyl-acyl-carrierprotein- + Fatty Acid (n-C5:0 ACP) -> 5 H2O + 5 CO2 + 10 NADP + 5 ACP + pentadecanoyl-ACP (n-C15:0ACP) | cytosol | 2.3.1.179, 2.3.1.41 | scaffold00005_107554_108795 | -
b-ketoacyl synthetase (Iso-C16:0) | 15 H+ + 10 NADPH + 5 Malonyl-acyl-carrierprotein- + Iso-C6:0 ACP -> 5 H2O + 5 CO2 + 10 NADP + 5 ACP + Iso-C16:0 ACP | cytosol | 2.3.1.179, 2.3.1.41 | scaffold00005_107554_108795 | -
b-ketoacyl synthetase (C17:0) | 18 H+ + 12 NADPH + 6 Malonyl-acyl-carrierprotein- + Fatty Acid (n-C5:0 ACP) -> 6 H2O + 6 CO2 + 12 NADP + 6 ACP + heptadecanoyl-ACP (n-C17:0ACP) | cytosol | 2.3.1.179, 2.3.1.41 | scaffold00005_107554_108795 | -
MALONYL-ACPDECARBOX-RXN | H+ + Malonyl-acyl-carrierprotein- -> CO2 + Acetyl-ACP | cytosol | 2.3.1.179, 2.3.1.41 | scaffold00005_107554_108795 | -

Genes: scaffold00005_106793_107506, scaffold00005_107554_108795, scaffold00005_102789_103712